One subsystem of Path2Models BMID000000141907, a genome-scale metabolic model of Caldilinea aerophila (strain DSM 14535 / JCM 11387 / NBRC 104270 / STL-6-O1): 9 reactions and 9 genes.
The model assigns no subsystems; reactions are grouped by the KEGG pathway of their KEGG reaction, so a group may be only a fragment of its pathway. Arrows are two-way because the pipeline did not curate directions.

reaction | equation | compartment | EC | gene rule | PMID
7,8-dihydropteroate:L-glutamate ligase (ADP-forming) | H(+) + dihydrofolate(2-) + ADP + phosphate ⇌ ATP + L-glutamate + 7,8-dihydropteroate | intracellular | 6.3.2.12, 6.3.2.17 | CLDAP_15620 | -
Tetrahydrofolyl-[Glu](n):L-glutamate gamma-ligase (ADP-forming) | Tetrahydrofolyl-[Glu](n) + ATP + L-glutamate ⇌ Tetrahydrofolyl-[Glu](n) + ADP + phosphate | intracellular | 6.3.2.17 | CLDAP_15620 | -
Tetrahydrofolate:L-glutamate gamma-ligase (ADP-forming) | ATP + (6S)-5,6,7,8-tetrahydrofolate + L-glutamate ⇌ a tetrahydrofolate-glutamate + ADP + phosphate | intracellular | 6.3.2.17 | CLDAP_15620 | -
ATP:2-amino-4-hydroxy-6-hydroxymethyl-7,8-dihydropteridine 6'-pyrophosphotransferase | H(+) + 2-Amino-4-hydroxy-6-hydroxymethyl-7,8-dihydropteridine diphosphate + AMP ⇌ ATP + 2-amino-6-(hydroxymethyl)-7,8-dihydropteridin-4-ol | intracellular | 2.7.6.3 | CLDAP_28280 | -
GTP 8,9-lyase (cyclic pyranopterin monophosphate-forming) | H2O + GTP ⇌ diphosphate(3-) + cyclic pyranopterin monophosphate hydrate | intracellular | 4.1.99.18 | CLDAP_18600 or CLDAP_34480 | -
R09395 | cyclic pyranopterin monophosphate hydrate + 2 a sulfur acceptor ⇌ Molybdopterin | intracellular | - | CLDAP_31650 or CLDAP_34460 | -
2-Amino-4-hydroxy-6-(erythro-1,2,3-trihydroxypropyl) dihydropteridine triphosphate phosphohydrolase (alkaline optimum) | 3 H2O + 7,8-dihydroneopterin 3'-triphosphate(4-) ⇌ 2 H(+) + 3 phosphate + 7,8-dihydroneopterin | intracellular | 3.1.3.1 | CLDAP_23780 or CLDAP_37120 | -
2-amino-4-hydroxy-6-(erythro-1,2,3-trihydroxypropyl) dihydropteridine triphosphate lyase | H(+) + triphosphate(4-) + 6-pyruvoyl-5,6,7,8-tetrahydropterin ⇌ H(+) + 7,8-dihydroneopterin 3'-triphosphate(4-) | intracellular | 4.2.3.12 | CLDAP_31610 | -
7,8-dihydroneopterin 3'-triphosphate acetaldehyde-lyase (6-carboxy-5,6,7,8-tetrahydropterin and triphosphate-forming) | H(+) + H2O + 7,8-dihydroneopterin 3'-triphosphate(4-) ⇌ 2 H(+) + 6-carboxy-5,6,7,8-tetrahydropterin + triphosphate(4-) + acetaldehyde | intracellular | 4.1.2.50 | CLDAP_31610 | -

Subsystem: Folate biosynthesis